One subsystem of AGORA2 Escherichia coli KTE114, a genome-scale metabolic model of Escherichia coli KTE114, version 2.01: 120 reactions and 11 genes.

- 2-methylpropionyl-ACP,isobutyryl-ACP + H+ + Malonyl-[acyl-carrier protein] → 4-methyl-3-oxo-pentanoyl-ACP + acyl carrier protein + CO2 in the cytosol. 2-methylpropionyl-ACPmalonyl-[acyl-carrier-protein] C-acyltransferase (decarboxylating) (EC 2.3.1.41), encoded by WC5_RS06960 and WC5_RS06940. MetaNetX MNXR47568.
- 4-methyl-3-oxo-pentanoyl-ACP + H+ + NADPH ⇌ 4-methyl-3-hydroxy-pentanoyl-ACP + NADP+ in the cytosol. 4-methyl-3-oxo-pentanoyl-ACPNADP+ oxidoreductase (EC 1.1.1.100), encoded by WC5_RS17170 or WC5_RS13705 or WC5_RS06950. MetaNetX MNXR27684.
- acyl carrier protein + ATP + laurate → AMP + Dodecanoyl-ACP (n-C12:0ACP) + Diphosphate in the cytosol. acyl-[acyl-carrier-protein] synthetase  (n-C12:0) (EC 6.2.1.20), no gene assigned. MetaNetX MNXR54932.
- Dodecanoyl-ACP (n-C12:0ACP) + H+ + Malonyl-[acyl-carrier protein] → 3-Oxotetradecanoyl-[acyl-carrier protein] + acyl carrier protein + CO2 in the cytosol. 3-oxoacyl-[acyl-carrier-protein] synthase (n-C14:0) (EC 2.3.1.41), encoded by (WC5_RS06960 and WC5_RS06940) or WC5_RS01325. MetaNetX MNXR81382.
- 3-Oxotetradecanoyl-[acyl-carrier protein] + H+ + NADPH ⇌ (R)-3-Hydroxytetradecanoyl-[acyl-carrier protein] + NADP+ in the cytosol. 3-oxoacyl-[acyl-carrier-protein] reductase (n-C14:0) (EC 1.1.1.100), encoded by WC5_RS17170 or WC5_RS06950 or WC5_RS13705. MetaNetX MNXR68185.
- 3-methylbutanoyl-ACP,isovaleryl-ACP + H+ + Malonyl-[acyl-carrier protein] → 5-methyl-3-oxo-hexanoyl-ACP + acyl carrier protein + CO2 in the cytosol. 3-methylbutanoyl-ACPmalonyl-[acyl-carrier-protein] C-acyltransferase (decarboxylating) (EC 2.3.1.41), encoded by WC5_RS06940 and WC5_RS06960. MetaNetX MNXR47561.
- 5-methyl-3-oxo-hexanoyl-ACP + H+ + NADPH ⇌ 5-methyl-3-hydroxy-hexanoyl-ACP + NADP+ in the cytosol. 5-methyl-3-oxo-hexanoyl-ACPNADP+ oxidoreductase (EC 1.1.1.100), encoded by WC5_RS06950 or WC5_RS13705 or WC5_RS17170. MetaNetX MNXR27659.
- 5-methyl-3-hydroxy-hexanoyl-ACP → 5-methyl-trans-hex-2-enoyl-ACP + H2O in the cytosol. 5-methyl-3-hydroxy-hexanoyl-ACP hydro-lyase (EC 4.2.1.59), no gene assigned. MetaNetX MNXR27660.
- 5-methyl-trans-hex-2-enoyl-ACP + H+ + NADH → 5-methyl-hexanoyl-ACP + NAD+ in the cytosol. 5-methyl-trans-hex-2-enoyl-ACPNAD+ oxidoreductase (A-specific) (EC 1.3.1.9), encoded by WC5_RS04320. MetaNetX MNXR27713.
- 5-methyl-hexanoyl-ACP + H+ + Malonyl-[acyl-carrier protein] → 7-methyl-3-oxo-octanoyl-ACP + acyl carrier protein + CO2 in the cytosol. 5-methyl-hexanoyl-ACPmalonyl-[acyl-carrier-protein] C-acyltransferase (decarboxylating) (EC 2.3.1.41), encoded by WC5_RS06960 and WC5_RS06940. MetaNetX MNXR47562.
- 7-methyl-3-oxo-octanoyl-ACP + H+ + NADPH ⇌ 7-methyl-3-hydroxy-octanoyl-ACP + NADP+ in the cytosol. 7-methyl-3-oxo-octanoyl-ACPNADP+ oxidoreductase (EC 1.1.1.100), encoded by WC5_RS06950 or WC5_RS13705 or WC5_RS17170. MetaNetX MNXR27663.
- 7-methyl-3-hydroxy-octanoyl-ACP → 7-methyl-trans-oct-2-enoyl-ACP + H2O in the cytosol. 7-methyl-3-hydroxy-octanoyl-ACP hydro-lyase (EC 4.2.1.59), no gene assigned. MetaNetX MNXR27664.
- 7-methyl-trans-oct-2-enoyl-ACP + H+ + NADH → 7-methyl-octanoyl-ACP + NAD+ in the cytosol. 7-methyl-trans-oct-2-enoyl-ACPNAD+ oxidoreductase (A-specific) (EC 1.3.1.9), encoded by WC5_RS04320. MetaNetX MNXR27714.
- 7-methyl-octanoyl-ACP + H+ + Malonyl-[acyl-carrier protein] → 9-methyl-3-oxo-decanoyl-ACP + acyl carrier protein + CO2 in the cytosol. 7-methyl-octanoyl-ACPmalonyl-[acyl-carrier-protein] C-acyltransferase (decarboxylating) (EC 2.3.1.41), encoded by WC5_RS06960 and WC5_RS06940. MetaNetX MNXR47563.
- 9-methyl-3-oxo-decanoyl-ACP + H+ + NADPH ⇌ 9-methyl-3-hydroxy-decanoyl-ACP + NADP+ in the cytosol. 9-methyl-3-oxo-decanoyl-ACPNADP+ oxidoreductase (EC 1.1.1.100), encoded by WC5_RS06950 or WC5_RS13705 or WC5_RS17170. MetaNetX MNXR27667.
- 9-methyl-3-hydroxy-decanoyl-ACP → 9-methyl-trans-dec-2-enoyl-ACP + H2O in the cytosol. 9-methyl-3-hydroxy-decanoyl-ACP hydro-lyase (EC 4.2.1.59), no gene assigned. MetaNetX MNXR27668.
- 9-methyl-trans-dec-2-enoyl-ACP + H+ + NADH → 9-methyl-decanoyl-ACP + NAD+ in the cytosol. 9-methyl-trans-dec-2-enoyl-ACPNAD+ oxidoreductase (A-specific) (EC 1.3.1.9), encoded by WC5_RS04320. MetaNetX MNXR27715.
- 9-methyl-decanoyl-ACP + H+ + Malonyl-[acyl-carrier protein] → 11-methyl-3-oxo-dodecanoyl-ACP + acyl carrier protein + CO2 in the cytosol. 9-methyl-decanoyl-ACPmalonyl-[acyl-carrier-protein] C-acyltransferase (decarboxylating) (EC 2.3.1.41), encoded by WC5_RS06940 and WC5_RS06960. MetaNetX MNXR47564.
- 11-methyl-3-oxo-dodecanoyl-ACP + H+ + NADPH ⇌ 11-methyl-3-hydroxy-dodecanoyl-ACP + NADP+ in the cytosol. 11-methyl-3-oxo-dodecanoyl-ACPNADP+ oxidoreductase (EC 1.1.1.100), encoded by WC5_RS06950 or WC5_RS13705 or WC5_RS17170. MetaNetX MNXR27671.
- 11-methyl-3-hydroxy-dodecanoyl-ACP → 11-methyl-trans-dodec-2-enoyl-ACP + H2O in the cytosol. 11-methyl-3-hydroxy-dodecanoyl-ACP hydro-lyase (EC 4.2.1.59), no gene assigned. MetaNetX MNXR27672.
- 11-methyl-trans-dodec-2-enoyl-ACP + H+ + NADH → 11-methyl-dodecanoyl-ACP + NAD+ in the cytosol. 11-methyl-trans-dodec-2-enoyl-ACPNAD+ oxidoreductase (A-specific) (EC 1.3.1.9), encoded by WC5_RS04320. MetaNetX MNXR27716.
- 11-methyl-dodecanoyl-ACP + H+ + Malonyl-[acyl-carrier protein] → 13-methyl-3-oxo-tetra-decanoyl-ACP + acyl carrier protein + CO2 in the cytosol. 11-methyl-dodecanoyl-ACPmalonyl-[acyl-carrier-protein] C-acyltransferase (decarboxylating) (EC 2.3.1.41), encoded by WC5_RS06960 and WC5_RS06940. MetaNetX MNXR47565.
- 13-methyl-3-oxo-tetra-decanoyl-ACP + H+ + NADPH ⇌ 13-methyl-3-hydroxy-tetra-decanoyl-ACP + NADP+ in the cytosol. 13-methyl-3-oxo-tetra-decanoyl-ACPNADP+ oxidoreductase (EC 1.1.1.100), encoded by WC5_RS13705 or WC5_RS06950 or WC5_RS17170. MetaNetX MNXR27675.
- 13-methyl-3-hydroxy-tetra-decanoyl-ACP → 13-methyl-trans-tetra-dec-2-enoyl-ACP + H2O in the cytosol. 13-methyl-3-hydroxy-tetra-decanoyl-ACP hydro-lyase (EC 4.2.1.59), no gene assigned. MetaNetX MNXR27676.
- 13-methyl-trans-tetra-dec-2-enoyl-ACP + H+ + NADH → 13-methyl-tetra-decanoyl-ACP + NAD+ in the cytosol. 13-methyl-trans-tetra-dec-2-enoyl-ACPNAD+ oxidoreductase (A-specific) (EC 1.3.1.9), encoded by WC5_RS04320. MetaNetX MNXR27717.
- 13-methyl-tetra-decanoyl-ACP + H+ + Malonyl-[acyl-carrier protein] → 15-methyl-3-oxo-hexa-decanoyl-ACP + acyl carrier protein + CO2 in the cytosol. 13-methyl-tetra-decanoyl-ACPmalonyl-[acyl-carrier-protein] C-acyltransferase (decarboxylating) (EC 2.3.1.41), encoded by WC5_RS06960 and WC5_RS06940. MetaNetX MNXR47566.
- 15-methyl-3-oxo-hexa-decanoyl-ACP + H+ + NADPH ⇌ 15-methyl-3-hydroxy-hexa-decanoyl-ACP + NADP+ in the cytosol. 15-methyl-3-oxo-hexa-decanoyl-ACPNADP+ oxidoreductase (EC 1.1.1.100), encoded by WC5_RS13705 or WC5_RS06950 or WC5_RS17170. MetaNetX MNXR27679.
- 15-methyl-3-hydroxy-hexa-decanoyl-ACP → 15-methyl-trans-hexa-dec-2-enoyl-ACP + H2O in the cytosol. 15-methyl-3-hydroxy-hexa-decanoyl-ACP hydro-lyase (EC 4.2.1.59), no gene assigned. MetaNetX MNXR27680.
- 15-methyl-trans-hexa-dec-2-enoyl-ACP + H+ + NADH → 15-methyl-hexa-decanoyl-ACP + NAD+ in the cytosol. 15-methyl-trans-hexa-dec-2-enoyl-ACPNAD+ oxidoreductase (A-specific) (EC 1.3.1.9), encoded by WC5_RS04320. MetaNetX MNXR27718.
- 2-methylbutanoyl-ACP,2-methylbutyryl-ACP + H+ + Malonyl-[acyl-carrier protein] → 4-methyl-3-oxo-hexanoyl-ACP + acyl carrier protein + CO2 in the cytosol. 4-methyl-3-oxo-hexanoyl-ACPmalonyl-[acyl-carrier-protein] C-acyltransferase (decarboxylating) (EC 2.3.1.41), encoded by WC5_RS06940 and WC5_RS06960. MetaNetX MNXR47554.
- 4-methyl-3-oxo-hexanoyl-ACP + H+ + NADPH ⇌ 4-methyl-3-hydroxy-hexanoyl-ACP + NADP+ in the cytosol. 4-methyl-3-oxo-hexanoyl-ACPNADP+ oxidoreductase (EC 1.1.1.100), encoded by WC5_RS06950 or WC5_RS13705 or WC5_RS17170. MetaNetX MNXR27634.
- 4-methyl-3-hydroxy-hexanoyl-ACP → 4-methyl-trans-hex-2-enoyl-ACP + H2O in the cytosol. 4-methyl-3-hydroxy-hexanoyl-ACP hydro-lyase (EC 4.2.1.59), no gene assigned. MetaNetX MNXR27635.
- 4-methyl-trans-hex-2-enoyl-ACP + H+ + NADH → 4-methyl-hexanoyl-ACP + NAD+ in the cytosol. 4-methyl-trans-hex-2-enoyl-ACPNAD+ oxidoreductase (A-specific) (EC 1.3.1.9), encoded by WC5_RS04320. MetaNetX MNXR27707.
- 4-methyl-hexanoyl-ACP + H+ + Malonyl-[acyl-carrier protein] → 6-methyl-3-oxo-octanoyl-ACP + acyl carrier protein + CO2 in the cytosol. 4-methyl-hexanoyl-ACPmalonyl-[acyl-carrier-protein] C-acyltransferase (decarboxylating) (EC 2.3.1.41), encoded by WC5_RS06940 and WC5_RS06960. MetaNetX MNXR47555.
- 6-methyl-3-oxo-octanoyl-ACP + H+ + NADPH ⇌ 6-methyl-3-hydroxy-octanoyl-ACP + NADP+ in the cytosol. 6-methyl-3-oxo-octanoyl-ACPNADP+ oxidoreductase (EC 1.1.1.100), encoded by WC5_RS06950 or WC5_RS13705 or WC5_RS17170. MetaNetX MNXR27638.
- 6-methyl-3-hydroxy-octanoyl-ACP → 6-methyl-trans-oct-2-enoyl-ACP + H2O in the cytosol. 6-methyl-3-hydroxy-octanoyl-ACP hydro-lyase (EC 4.2.1.59), no gene assigned. MetaNetX MNXR27639.
- 6-methyl-trans-oct-2-enoyl-ACP + H+ + NADH → 6-methyl-octanoyl-ACP + NAD+ in the cytosol. 6-methyl-trans-oct-2-enoyl-ACPNAD+ oxidoreductase (A-specific) (EC 1.3.1.9), encoded by WC5_RS04320. MetaNetX MNXR27708.
- 6-methyl-octanoyl-ACP + H+ + Malonyl-[acyl-carrier protein] → 8-methyl-3-oxo-decanoyl-ACP + acyl carrier protein + CO2 in the cytosol. 6-methyl-octanoyl-ACPmalonyl-[acyl-carrier-protein] C-acyltransferase (decarboxylating) (EC 2.3.1.41), encoded by WC5_RS06960 and WC5_RS06940. MetaNetX MNXR47556.
- 8-methyl-3-oxo-decanoyl-ACP + H+ + NADPH ⇌ 8-methyl-3-hydroxy-decanoyl-ACP + NADP+ in the cytosol. 8-methyl-3-oxo-decanoyl-ACPNADP+ oxidoreductase (EC 1.1.1.100), encoded by WC5_RS17170 or WC5_RS13705 or WC5_RS06950. MetaNetX MNXR27642.
- 8-methyl-3-hydroxy-decanoyl-ACP → 8-methyl-trans-dec-2-enoyl-ACP + H2O in the cytosol. 8-methyl-3-hydroxy-decanoyl-ACP hydro-lyase (EC 4.2.1.59), no gene assigned. MetaNetX MNXR27643.
- 8-methyl-trans-dec-2-enoyl-ACP + H+ + NADH → 8-methyl-decanoyl-ACP + NAD+ in the cytosol. 8-methyl-trans-dec-2-enoyl-ACPNAD+ oxidoreductase (A-specific) (EC 1.3.1.9), encoded by WC5_RS04320. MetaNetX MNXR27709.
- 8-methyl-decanoyl-ACP + H+ + Malonyl-[acyl-carrier protein] → 10-methyl-3-oxo-dodecanoyl-ACP + acyl carrier protein + CO2 in the cytosol. 8-methyl-decanoyl-ACPmalonyl-[acyl-carrier-protein] C-acyltransferase (decarboxylating) (EC 2.3.1.41), encoded by WC5_RS06960 and WC5_RS06940. MetaNetX MNXR47557.
- 10-methyl-3-oxo-dodecanoyl-ACP + H+ + NADPH ⇌ 10-methyl-3-hydroxy-dodecanoyl-ACP + NADP+ in the cytosol. 10-methyl-3-oxo-dodecanoyl-ACPNADP+ oxidoreductase (EC 1.1.1.100), encoded by WC5_RS17170 or WC5_RS13705 or WC5_RS06950. MetaNetX MNXR27646.
- 10-methyl-3-hydroxy-dodecanoyl-ACP → 10-methyl-trans-dodec-2-enoyl-ACP + H2O in the cytosol. 10-methyl-3-hydroxy-dodecanoyl-ACP hydro-lyase (EC 4.2.1.59), no gene assigned. MetaNetX MNXR27647.
- 10-methyl-trans-dodec-2-enoyl-ACP + H+ + NADH → 10-methyl-dodecanoyl-ACP + NAD+ in the cytosol. 10-methyl-trans-dodec-2-enoyl-ACPNAD+ oxidoreductase (A-specific) (EC 1.3.1.9), encoded by WC5_RS04320. MetaNetX MNXR27710.
- 10-methyl-dodecanoyl-ACP + H+ + Malonyl-[acyl-carrier protein] → 12-methyl-3-oxo-tetra-decanoyl-ACP + acyl carrier protein + CO2 in the cytosol. 10-methyl-dodecanoyl-ACPmalonyl-[acyl-carrier-protein] C-acyltransferase (decarboxylating) (EC 2.3.1.41), encoded by WC5_RS06960 and WC5_RS06940. MetaNetX MNXR47558.
- 12-methyl-3-oxo-tetra-decanoyl-ACP + H+ + NADPH ⇌ 12-methyl-3-hydroxy-tetra-decanoyl-ACP + NADP+ in the cytosol. 12-methyl-3-oxo-tetra-decanoyl-ACPNADP+ oxidoreductase (EC 1.1.1.100), encoded by WC5_RS17170 or WC5_RS06950 or WC5_RS13705. MetaNetX MNXR27650.
- 12-methyl-3-hydroxy-tetra-decanoyl-ACP → 12-methyl-trans-tetra-dec-2-enoyl-ACP + H2O in the cytosol. 12-methyl-3-hydroxy-tetra-decanoyl-ACP hydro-lyase (EC 4.2.1.59), no gene assigned. MetaNetX MNXR27651.
- 12-methyl-trans-tetra-dec-2-enoyl-ACP + H+ + NADH → 12-methyl-tetra-decanoyl-ACP + NAD+ in the cytosol. 12-methyl-trans-tetra-dec-2-enoyl-ACPNAD+ oxidoreductase (A-specific) (EC 1.3.1.9), encoded by WC5_RS04320. MetaNetX MNXR27711.
- 12-methyl-tetra-decanoyl-ACP + H+ + Malonyl-[acyl-carrier protein] → 14-methyl-3-oxo-hexa-decanoyl-ACP + acyl carrier protein + CO2 in the cytosol. 12-methyl-tetra-decanoyl-ACPmalonyl-[acyl-carrier-protein] C-acyltransferase (decarboxylating) (EC 2.3.1.41), encoded by WC5_RS06960 and WC5_RS06940. MetaNetX MNXR47559.
- 14-methyl-3-oxo-hexa-decanoyl-ACP + H+ + NADPH ⇌ 14-methyl-3-hydroxy-hexa-decanoyl-ACP + NADP+ in the cytosol. 14-methyl-3-oxo-hexa-decanoyl-ACPNADP+ oxidoreductase (EC 1.1.1.100), encoded by WC5_RS13705 or WC5_RS06950 or WC5_RS17170. MetaNetX MNXR27654.
- 14-methyl-3-hydroxy-hexa-decanoyl-ACP → 14-methyl-trans-hexa-dec-2-enoyl-ACP + H2O in the cytosol. 14-methyl-3-hydroxy-hexa-decanoyl-ACP hydro-lyase (EC 4.2.1.59), no gene assigned. MetaNetX MNXR27655.
- 14-methyl-trans-hexa-dec-2-enoyl-ACP + H+ + NADH → 14-methyl-hexa-decanoyl-ACP + NAD+ in the cytosol. 14-methyl-trans-hexa-dec-2-enoyl-ACPNAD+ oxidoreductase (A-specific) (EC 1.3.1.9), encoded by WC5_RS04320. MetaNetX MNXR27712.
- H+ + NADH + trans-Dec-2-enoyl-[acyl-carrier protein] → Decanoyl-ACP (n-C10:0ACP) + NAD+ in the cytosol. enoyl-[acyl-carrier-protein] reductase (NADH) (n-C10:0) (EC 1.3.1.9), encoded by WC5_RS04320. MetaNetX MNXR68768.
- Decanoyl-ACP (n-C10:0ACP) + H+ + Malonyl-[acyl-carrier protein] → 3-Oxododecanoyl-[acyl-carrier protein] + acyl carrier protein + CO2 in the cytosol. 3-oxoacyl-[acyl-carrier-protein] synthase (n-C12:0) (EC 2.3.1.41), encoded by (WC5_RS06960 and WC5_RS06940) or WC5_RS01325. MetaNetX MNXR81381.
- 3-Oxododecanoyl-[acyl-carrier protein] + H+ + NADPH ⇌ (R)-3-Hydroxydodecanoyl-[acyl-carrier protein] + NADP+ in the cytosol. 3-oxoacyl-[acyl-carrier-protein] reductase (n-C12:0) (EC 1.1.1.100), encoded by WC5_RS17170 or WC5_RS13705 or WC5_RS06950. MetaNetX MNXR68184.
- 10-methyl-trans-undec-2-enoyl-ACP + H+ + NADH → 10-methyl-undecanoyl-ACP + NAD+ in the cytosol. 10-methyl-trans-undec-2-enoyl-ACPNAD+ oxidoreductase (A-specific) (EC 1.3.1.9), encoded by WC5_RS04320. MetaNetX MNXR27722.
- 10-methyl-undecanoyl-ACP + H+ + Malonyl-[acyl-carrier protein] → 12-methyl-3-oxo-tridecanoyl-ACP + acyl carrier protein + CO2 in the cytosol. 10-methyl-undecanoyl-ACPmalonyl-[acyl-carrier-protein] C-acyltransferase (decarboxylating) (EC 2.3.1.41), encoded by WC5_RS06940 and WC5_RS06960. MetaNetX MNXR47572.
- 12-methyl-3-oxo-tridecanoyl-ACP + H+ + NADPH ⇌ 12-methyl-3-hydroxy-tridecanoyl-ACP + NADP+ in the cytosol. 12-methyl-3-oxo-tridecanoyl-ACPNADP+ oxidoreductase (EC 1.1.1.100), encoded by WC5_RS17170 or WC5_RS13705 or WC5_RS06950. MetaNetX MNXR27700.
- H+ + NADH + trans-Dodec-2-enoyl-[acyl-carrier protein] → Dodecanoyl-ACP (n-C12:0ACP) + NAD+ in the cytosol. enoyl-[acyl-carrier-protein] reductase (NADH) (n-C12:0) (EC 1.3.1.9), encoded by WC5_RS04320. MetaNetX MNXR68770.
- 12-methyl-trans-tridec-2-enoyl-ACP + H+ + NADH → 12-methyl-tridecanoyl-ACP + NAD+ in the cytosol. 12-methyl-trans-tridec-2-enoyl-ACPNAD+ oxidoreductase (A-specific) (EC 1.3.1.9), encoded by WC5_RS04320. MetaNetX MNXR27723.
- 12-methyl-tridecanoyl-ACP + H+ + Malonyl-[acyl-carrier protein] → 14-methyl-3-oxo-pentadecanoyl-ACP + acyl carrier protein + CO2 in the cytosol. 12-methyl-tridecanoyl-ACPmalonyl-[acyl-carrier-protein] C-acyltransferase (decarboxylating) (EC 2.3.1.41), encoded by WC5_RS06960 and WC5_RS06940. MetaNetX MNXR47573.
- 14-methyl-3-oxo-pentadecanoyl-ACP + H+ + NADPH ⇌ 14-methyl-3-hydroxy-pentadecanoyl-ACP + NADP+ in the cytosol. 14-methyl-3-oxo-pentadecanoyl-ACPNADP+ oxidoreductase (EC 1.1.1.100), encoded by WC5_RS13705 or WC5_RS06950 or WC5_RS17170. MetaNetX MNXR27704.
- H+ + NADH + trans-Tetradec-2-enoyl-[acyl-carrier protein] → Myristoyl-ACP (n-C14:0ACP) + NAD+ in the cytosol. enoyl-[acyl-carrier-protein] reductase (NADH) (n-C14:0) (EC 1.3.1.9), encoded by WC5_RS04320. MetaNetX MNXR68773.
- H+ + Malonyl-[acyl-carrier protein] + Myristoyl-ACP (n-C14:0ACP) → 3-Oxohexadecanoyl-[acyl-carrier protein] + acyl carrier protein + CO2 in the cytosol. 3-oxoacyl-[acyl-carrier-protein] synthase (n-C16:0) (EC 2.3.1.41), encoded by (WC5_RS06960 and WC5_RS06940) or WC5_RS01325. MetaNetX MNXR81383.
- 3-Oxohexadecanoyl-[acyl-carrier protein] + H+ + NADPH ⇌ R-3-hydroxypalmitoyl-[acyl-carrier protein] + NADP+ in the cytosol. 3-oxoacyl-[acyl-carrier-protein] reductase (n-C16:0) (EC 1.1.1.100), encoded by WC5_RS17170 or WC5_RS13705 or WC5_RS06950. MetaNetX MNXR68186.
- 14-methyl-trans-pentadec-2-enoyl-ACP + H+ + NADH → 14-methyl-pentadecanoyl-ACP + NAD+ in the cytosol. 14-methyl-trans-pentadec-2-enoyl-ACPNAD+ oxidoreductase (A-specific) (EC 1.3.1.9), encoded by WC5_RS04320. MetaNetX MNXR27724.
- H+ + NADH + trans-Hexadec-2-enoyl-[acyl-carrier protein] → NAD+ + Palmitoyl-ACP (n-C16:0ACP) in the cytosol. enoyl-[acyl-carrier-protein] reductase (NADH) (n-C16:0) (EC 1.3.1.9), encoded by WC5_RS04320. MetaNetX MNXR74372.
- H+ + Malonyl-[acyl-carrier protein] + Palmitoyl-ACP (n-C16:0ACP) → 3-Oxooctadecanoyl-[acyl-carrier protein] + acyl carrier protein + CO2 in the cytosol. 3-oxoacyl-[acyl-carrier-protein] synthase (n-C18:0) (EC 2.3.1.41), encoded by WC5_RS06960 and WC5_RS06940. MetaNetX MNXR79893.
- 3-Oxooctadecanoyl-[acyl-carrier protein] + H+ + NADPH ⇌ (R)-3-Hydroxyoctadecanoyl-[acyl-carrier protein] + NADP+ in the cytosol. 3-oxoacyl-[acyl-carrier-protein] reductase (n-C18:0) (EC 1.1.1.100), encoded by WC5_RS17170 or WC5_RS06950 or WC5_RS13705. MetaNetX MNXR27735.
- H+ + NADH + trans-octadec-2-enoyl-[acyl-carrier protein] → NAD+ + Octadecanoyl-ACP (n-C18:0ACP) in the cytosol. enoyl-[acyl-carrier-protein] reductase (NADH) (n-C18:0) (EC 1.3.1.9), encoded by WC5_RS04320. MetaNetX MNXR27738.
- But-2-enoyl-[acyl-carrier protein] + H+ + NADH → Butyryl-ACP (n-C4:0ACP) + NAD+ in the cytosol. enoyl-[acyl-carrier-protein] reductase (NADH) (n-C4:0) (EC 1.3.1.9), encoded by WC5_RS04320.
- Butyryl-ACP (n-C4:0ACP) + H+ + Malonyl-[acyl-carrier protein] → 3-Oxohexanoyl-[acyl-carrier protein] + acyl carrier protein + CO2 in the cytosol. 3-oxoacyl-[acyl-carrier-protein] synthase (n-C6:0) (EC 2.3.1.41), encoded by (WC5_RS06940 and WC5_RS06960) or WC5_RS01325. MetaNetX MNXR81385.
- 3-Oxohexanoyl-[acyl-carrier protein] + H+ + NADPH ⇌ (R)-3-Hydroxyhexanoyl-[acyl-carrier protein] + NADP+ in the cytosol. 3-oxoacyl-[acyl-carrier-protein] reductase (n-C6:0) (EC 1.1.1.100), encoded by WC5_RS06950 or WC5_RS13705 or WC5_RS17170. MetaNetX MNXR68190.
- 4-methyl-trans-pent-2-enoyl-ACP + H+ + NADH → 4-methyl-pentanoyl-ACP + NAD+ in the cytosol. 4-methyl-trans-pent-2-enoyl-ACPNAD+ oxidoreductase (A-specific) (EC 1.3.1.9), encoded by WC5_RS04320. MetaNetX MNXR27719.
- 4-methyl-pentanoyl-ACP + H+ + Malonyl-[acyl-carrier protein] → 6-methyl-3-oxo-heptanoyl-ACP + acyl carrier protein + CO2 in the cytosol. 4-methyl-pentanoyl-ACPmalonyl-[acyl-carrier-protein] C-acyltransferase (decarboxylating) (EC 2.3.1.41), encoded by WC5_RS06940 and WC5_RS06960. MetaNetX MNXR47569.
- 6-methyl-3-oxo-heptanoyl-ACP + H+ + NADPH ⇌ 6-methyl-3-hydroxy-heptanoyl-ACP + NADP+ in the cytosol. 6-methyl-3-oxo-heptanoyl-ACPNADP+ oxidoreductase (EC 1.1.1.100), encoded by WC5_RS06950 or WC5_RS13705 or WC5_RS17170. MetaNetX MNXR27688.
- H+ + NADH + trans-Hex-2-enoyl-[acyl-carrier protein] → Hexanoyl-ACP (n-C6:0ACP) + NAD+ in the cytosol. enoyl-[acyl-carrier-protein] reductase (NADH) (n-C6:0) (EC 1.3.1.9), encoded by WC5_RS04320. MetaNetX MNXR68780.
- H+ + Hexanoyl-ACP (n-C6:0ACP) + Malonyl-[acyl-carrier protein] → 3-Oxooctanoyl-[acyl-carrier protein] + acyl carrier protein + CO2 in the cytosol. 3-oxoacyl-[acyl-carrier-protein] synthase (n-C8:0) (EC 2.3.1.41), encoded by (WC5_RS06960 and WC5_RS06940) or WC5_RS01325. MetaNetX MNXR81386.
- 3-Oxooctanoyl-[acyl-carrier protein] + H+ + NADPH ⇌ (R)-3-Hydroxyoctanoyl-[acyl-carrier protein] + NADP+ in the cytosol. 3-oxoacyl-[acyl-carrier-protein] reductase (n-C8:0) (EC 1.1.1.100), encoded by WC5_RS06950 or WC5_RS13705 or WC5_RS17170. MetaNetX MNXR68191.
- 6-methyl-trans-hept-2-enoyl-ACP + H+ + NADH → 6-methyl-heptanoyl-ACP + NAD+ in the cytosol. 6-methyl-trans-hept-2-enoyl-ACPNAD+ oxidoreductase (A-specific) (EC 1.3.1.9), encoded by WC5_RS04320. MetaNetX MNXR27720.
- 6-methyl-heptanoyl-ACP + H+ + Malonyl-[acyl-carrier protein] → 8-methyl-3-oxo-nonanoyl-ACP + acyl carrier protein + CO2 in the cytosol. 6-methyl-heptanoyl-ACPmalonyl-[acyl-carrier-protein] C-acyltransferase (decarboxylating) (EC 2.3.1.41), encoded by WC5_RS06960 and WC5_RS06940. MetaNetX MNXR47570.
- 8-methyl-3-oxo-nonanoyl-ACP + H+ + NADPH ⇌ 8-methyl-3-hydroxy-nonanoyl-ACP + NADP+ in the cytosol. 8-methyl-3-oxo-nonanoyl-ACPNADP+ oxidoreductase (EC 1.1.1.100), encoded by WC5_RS17170 or WC5_RS06950 or WC5_RS13705. MetaNetX MNXR27692.
- H+ + NADH + trans-Oct-2-enoyl-[acyl-carrier protein] → NAD+ + Octanoyl-ACP (n-C8:0ACP) in the cytosol. enoyl-[acyl-carrier-protein] reductase (NADH) (n-C8:0) (EC 1.3.1.9), encoded by WC5_RS04320. MetaNetX MNXR68782.
- H+ + Malonyl-[acyl-carrier protein] + Octanoyl-ACP (n-C8:0ACP) → 3-Oxodecanoyl-[acyl-carrier protein] + acyl carrier protein + CO2 in the cytosol. 3-oxoacyl-[acyl-carrier-protein] synthase (n-C10:0) (EC 2.3.1.41), encoded by (WC5_RS06940 and WC5_RS06960) or WC5_RS01325. MetaNetX MNXR81380.
- 3-Oxodecanoyl-[acyl-carrier protein] + H+ + NADPH ⇌ (R)-3-Hydroxydecanoyl-[acyl-carrier protein] + NADP+ in the cytosol. 3-oxoacyl-[acyl-carrier-protein] reductase (n-C10:0) (EC 1.1.1.100), encoded by WC5_RS13705 or WC5_RS06950 or WC5_RS17170. MetaNetX MNXR68183.
- 8-methyl-trans-non-2-enoyl-ACP + H+ + NADH → 8-methyl-nonanoyl-ACP + NAD+ in the cytosol. 8-methyl-trans-non-2-enoyl-ACPNAD+ oxidoreductase (A-specific) (EC 1.3.1.9), encoded by WC5_RS04320. MetaNetX MNXR27721.
- 8-methyl-nonanoyl-ACP + H+ + Malonyl-[acyl-carrier protein] → 10-methyl-3-oxo-undecanoyl-ACP + acyl carrier protein + CO2 in the cytosol. 8-methyl-nonanoyl-ACPmalonyl-[acyl-carrier-protein] C-acyltransferase (decarboxylating) (EC 2.3.1.41), encoded by WC5_RS06960 and WC5_RS06940. MetaNetX MNXR47571.
- 10-methyl-3-oxo-undecanoyl-ACP + H+ + NADPH ⇌ 10-methyl-3-hydroxy-undecanoyl-ACP + NADP+ in the cytosol. 10-methyl-3-oxo-undecanoyl-ACPNADP+ oxidoreductase (EC 1.1.1.100), encoded by WC5_RS13705 or WC5_RS06950 or WC5_RS17170. MetaNetX MNXR27696.
- 2-Methylprop-2-enoyl-CoA + H2O → (S)-3-Hydroxyisobutyryl-CoA in the cytosol. 3-hydroxyacyl-CoA dehydratase (3-hydroxyisobutyryl-CoA) (EC 4.2.1.17), encoded by WC5_RS14405 or WC5_RS01240. MetaNetX MNXR32870.
- (R)-3-hydroxybutanoyl-CoA(4-) ⇌ crotonoyl-CoA(4-) + H2O in the cytosol. 3-hydroxyacyl-CoA ((R)-3-hydroxybutanoyl-CoA) (EC 4.2.1.55), encoded by WC5_RS17160. MetaNetX MNXR154.
- (S)-3-hydroxybutanoyl-CoA(4-) ⇌ crotonoyl-CoA(4-) + H2O in the cytosol. 3-hydroxyacyl-CoA dehydratase (3-hydroxybutanoyl-CoA) (EC 4.2.1.17), encoded by WC5_RS01240 or WC5_RS14405. MetaNetX MNXR1863.
- 2-methylcrotonoyl-CoA(4-) + H2O ⇌ (2S,3S)-3-hydroxy-2-methylbutanoyl-CoA(4-) in the cytosol. 2-Methylprop-2-enoyl-CoA (2-Methylbut-2-enoyl-CoA) (EC 4.2.1.17), encoded by WC5_RS01240 or WC5_RS14405. MetaNetX MNXR1873.
- (2S,3S)-3-hydroxy-2-methylbutanoyl-CoA(4-) + NAD+ ⇌ 2-methylacetoacetyl-CoA(4-) + H+ + NADH in the cytosol. 3-hydroxyacyl-CoA dehydrogenase (2-Methylacetoacetyl-CoA) (EC 1.1.1.35), encoded by unknown gene and (WC5_RS14405 or WC5_RS01240). MetaNetX MNXR2909.
- ATP + CoA + tetradecanoate (n-C14:0) → AMP + Diphosphate + Tetradecanoyl-CoA (n-C14:0CoA) in the cytosol. Fatty-Acid- Coenzyme A Ligase (Tetradecanoate) (EC 6.2.1.3), encoded by WC5_RS06390.
- ATP + CoA + Hexadecanoate (n-C16:0) → AMP + Palmitoyl-CoA (n-C16:0CoA) + Diphosphate in the cytosol. C160 Fatty Acid Activation (EC 6.2.1.3), encoded by WC5_RS06390.
- ATP + CoA + Hexadecenoate (n-C16:1) ⇌ AMP + Hexadecenoyl-CoA (n-C16:1CoA) + Diphosphate in the cytosol. Fatty-Acid- Coenzyme A Ligase (Hexadecenoate), encoded by WC5_RS06390. MetaNetX MNXR99156.
- ATP + CoA + octadecanoate (n-C18:0) → AMP + Diphosphate + Stearoyl-CoA (n-C18:0CoA) in the cytosol. C180 Fatty Acid Activation (EC 6.2.1.3), encoded by WC5_RS06390.
- ATP + CoA + octadecenoate (n-C18:1) → AMP + Octadecenoyl-CoA (n-C18:1CoA) + Diphosphate in the cytosol. C181 Fatty Acid Activation (EC 6.2.1.3), encoded by WC5_RS06390.
- ATP + CoA + Fatty acid (Anteiso-C15:0) ⇌ fa4coa,Anteiso-C15:0 CoA Anteisopentadecanoyl-CoA + AMP + Diphosphate in the cytosol. fatty-acid--CoA ligase (ANTEISO15) (EC 6.2.1.3), encoded by WC5_RS06390. MetaNetX MNXR27602.
- ATP + CoA + Fatty acid (Anteiso-C17:0) ⇌ fa12coa,Anteiso-C17:0 CoA Anteisoheptadecanoyl-CoA + AMP + Diphosphate in the cytosol. fatty-acid--CoA ligase (ANTEISO17) (EC 6.2.1.3), encoded by WC5_RS06390. MetaNetX MNXR27605.
- ATP + CoA + Fatty acid (Iso-C14:0) ⇌ AMP + fa1coa,Iso-C14:0 CoA Isotetradecanoyl-CoA + Diphosphate in the cytosol. fatty-acid--CoA ligase (ISO14) (EC 6.2.1.3), encoded by WC5_RS06390. MetaNetX MNXR27601.
- ATP + CoA + Fatty acid (Iso-C15:0) ⇌ AMP + fa3coa,Iso-C15:0 CoA Isopentadecanoyl-CoA + Diphosphate in the cytosol. fatty-acid--CoA ligase (ISO15) (EC 6.2.1.3), encoded by WC5_RS06390. MetaNetX MNXR27603.
- ATP + CoA + Fatty acid (iso-C16:0) ⇌ AMP + fa6coa,Iso-C16:0 CoA Isohexadecanoyl-CoA + Diphosphate in the cytosol. fatty-acid--CoA ligase (ISO16) (EC 6.2.1.3), encoded by WC5_RS06390. MetaNetX MNXR27604.
- ATP + CoA + Fatty acid (Iso-C17:0) ⇌ AMP + fa11coa, Iso-C17:0 CoA Isoheptadecanoyl-CoA + Diphosphate in the cytosol. fatty-acid--CoA ligase (ISO17) (EC 6.2.1.3), encoded by WC5_RS06390. MetaNetX MNXR27606.
- Acetoacetyl-CoA + H+ + NADH ⇌ (S)-3-hydroxybutanoyl-CoA(4-) + NAD+ in the cytosol. 3-hydroxyacyl-CoA dehydrogenase (acetoacetyl-CoA) (EC 1.1.1.35), encoded by (WC5_RS01240 or WC5_RS14405) and unknown gene. MetaNetX MNXR2899.
- 3-Oxohexanoyl-CoA + H+ + NADH ⇌ (S)-3-Hydroxyhexanoyl-CoA + NAD+ in the cytosol. 3-hydroxyacyl-CoA dehydrogenase (3-oxohexanoyl-CoA) (EC 1.1.1.35), encoded by (WC5_RS01240 or WC5_RS14405) and unknown gene. MetaNetX MNXR2901.
- 3-Oxooctanoyl-CoA + H+ + NADH ⇌ (S)-3-Hydroxyoctanoyl-CoA + NAD+ in the cytosol. 3-hydroxyacyl-CoA dehydrogenase (3-oxooctanoyl-CoA) (EC 1.1.1.35), encoded by unknown gene and (WC5_RS14405 or WC5_RS01240). MetaNetX MNXR2902.
- (S)-3-Hydroxyoctanoyl-CoA ⇌ H2O + trans-Oct-2-enoyl-CoA in the cytosol. 3-hydroxyacyl-CoA dehydratase (3-hydroxyoctanoyl-CoA) (EC 4.2.1.17), encoded by WC5_RS01240 or WC5_RS14405. MetaNetX MNXR1867.
- 3-Oxodecanoyl-CoA + H+ + NADH ⇌ (S)-3-Hydroxydecanoyl-CoA + NAD+ in the cytosol. 3-hydroxyacyl-CoA dehydrogenase (3-oxodecanoyl-CoA) (EC 1.1.1.35), encoded by unknown gene and (WC5_RS14405 or WC5_RS01240). MetaNetX MNXR2903.
- (S)-3-Hydroxydecanoyl-CoA ⇌ trans-Dec-2-enoyl-CoA + H2O in the cytosol. 3-hydroxyacyl-CoA dehydratase (3-hydroxydecanoyl-CoA) (EC 4.2.1.17), encoded by WC5_RS14405 or WC5_RS01240. MetaNetX MNXR1868.
- 3-Oxododecanoyl-CoA + H+ + NADH ⇌ (S)-3-Hydroxydodecanoyl-CoA + NAD+ in the cytosol. 3-hydroxyacyl-CoA dehydrogenase (3-oxododecanoyl-CoA) (EC 1.1.1.35), encoded by unknown gene and (WC5_RS14405 or WC5_RS01240). MetaNetX MNXR2904.
- (S)-3-Hydroxydodecanoyl-CoA ⇌ trans-Dodec-2-enoyl-CoA + H2O in the cytosol. 3-hydroxyacyl-CoA dehydratase (3-hydroxydodecanoyl-CoA) (EC 4.2.1.17), encoded by WC5_RS14405 or WC5_RS01240. MetaNetX MNXR1869.
- 3-Oxotetradecanoyl-CoA + H+ + NADH ⇌ (S)-3-Hydroxytetradecanoyl-CoA + NAD+ in the cytosol. 3-hydroxyacyl-CoA dehydrogenase (3-oxotetradecanoyl-CoA) (EC 1.1.1.35), encoded by (WC5_RS01240 or WC5_RS14405) and unknown gene. MetaNetX MNXR2905.
- (S)-3-Hydroxytetradecanoyl-CoA ⇌ H2O + trans-Tetradec-2-enoyl-CoA in the cytosol. 3-hydroxyacyl-CoA dehydratase (3-hydroxytetradecanoyl-CoA) (EC 4.2.1.17), encoded by WC5_RS14405 or WC5_RS01240. MetaNetX MNXR1870.
- 3-oxopalmitoyl-CoA(4-) + H+ + NADH ⇌ (S)-3-Hydroxyhexadecanoyl-CoA + NAD+ in the cytosol. 3-hydroxyacyl-CoA dehydrogenase (3-oxohexadecanoyl-CoA) (EC 1.1.1.35), encoded by (WC5_RS01240 or WC5_RS14405) and unknown gene. MetaNetX MNXR2906.
- (S)-3-Hydroxyhexadecanoyl-CoA ⇌ H2O + trans-Hexadec-2-enoyl-CoA in the cytosol. 3-hydroxyacyl-CoA dehydratase (3-hydroxyhexadecanoyl-CoA) (EC 4.2.1.17), encoded by WC5_RS14405 or WC5_RS01240. MetaNetX MNXR1871.
- (3S)-3-Hydroxyadipyl-CoA + NAD+ → H+ + NADH + 3-Oxoadipyl-CoA in the cytosol. 3-hydroxyadipyl-CoA dehydrogenase (NADH) (EC 1.1.1.35), encoded by unknown gene and (WC5_RS01240 or WC5_RS14405). MetaNetX MNXR60328.
- Acetyl-ACP + H+ + Malonyl-[acyl-carrier protein] → acyl carrier protein + Acetoacetyl-ACP + CO2 in the cytosol. beta-ketoacyl-ACP synthase (EC 2.3.1.41), encoded by (WC5_RS06940 and WC5_RS06960) or WC5_RS01325. MetaNetX MNXR83172.
- Acetoacetyl-ACP + H+ + NADPH ⇌ (3R)-3-Hydroxyacyl-[acyl-carrier protein] + NADP+ in the cytosol. 3-oxoacyl-[acyl-carrier-protein] reductase (n-C4:0) (EC 1.1.1.100), encoded by WC5_RS17170 or WC5_RS13705 or WC5_RS06950. MetaNetX MNXR74285.

Genes: WC5_RS13705, WC5_RS06950, WC5_RS17170, WC5_RS06940, WC5_RS06960, WC5_RS01325, WC5_RS04320, WC5_RS01240, WC5_RS14405, WC5_RS17160, WC5_RS06390

Subsystem: Fatty acid synthesis